Carbohydrates and related molecules in an organism or community that the file does not name
Subsystem of SRR9222366.asm1 (Gibbons-Lab/2021_microbiome_course_data), a genome-scale metabolic model of an organism or community that the file does not name. It holds 16 reactions and 11 genes.
The model file names no subsystems; reactions are grouped by the subsystem or pathway that their identifiers have in BiGG, VMH, KEGG or MetaCyc, so a group may be only a fragment of its pathway.

1. Aldehyde dehydrogenase  propanal  NAD
   H2O + NAD+ + Propanal => 2 H+ + NADH + Propionate (n-C3:0)  (cytosol)
   Genes: k79_388_2 or k79_4596_5
   MetaNetX MNXR95751

2. Aldehyde dehydrogenase  aminoacetaldehyde  NAD
   Aminoacetaldehyde C2H5NO + H2O + NAD+ => Glycine + 2 H+ + NADH  (cytosol)
   Genes: k79_388_2 or k79_4596_5
   MetaNetX MNXR95752

3. Aldehyde dehydrogenase  methylmalonate semialdehyde  NAD
   H2O + S Methylmalonate semialdehyde + NAD+ => 2 H+ + Methylmalonate + NADH  (cytosol)
   Genes: k79_388_2 or k79_4596_5
   MetaNetX MNXR95756

4. Aldehyde dehydrogenase  pentanal  NAD, EC 1.2.1.19, 1.2.1.24, 1.2.1.3
   H2O + NAD+ + Pentanal => 2 H+ + NADH + Pentanoate  (cytosol)
   Genes: k79_388_2 or k79_4596_5
   MetaNetX MNXR95757

5. Aldehyde dehydrogenase  hexanal  NAD, EC 1.2.1.3, 1.2.1.36, 1.2.1.48, 1.2.1.5
   H2O + Hexanal + NAD+ => 2 H+ + Hexanoate (n-C6:0) + NADH  (cytosol)
   Genes: k79_388_2 or k79_4596_5
   MetaNetX MNXR95758

6. Arabinose reductase, EC 1.1.1.2, 1.1.1.21
   L-Arabinose + H+ + NADPH <=> L Arabinitol + NADP+  (cytosol)
   Genes: k79_4187_2
   MetaNetX MNXR95911

7. Beta glucosidase  cellobiose, EC 3.2.1.21, 3.2.1.74
   Cellobiose + H2O => 2 D-Glucose  (extracellular space)
   Genes: k79_7783_2
   KEGG R00306, R06104; MetaNetX MNXR96241

8. FORAMD, EC 3.5.1.49
   Formamide + H2O => Formate + Ammonium  (cytosol)
   Genes: k79_5276_24
   Rhea 21948, 21949; KEGG R00524; MetaNetX MNXR99615

9. Glyoxalate carboligase, EC 4.1.1.47
   2 Glyoxylate + H+ => 2 Hydroxy 3 oxopropanoate + CO2  (cytosol)
   Genes: k79_2421_2
   Rhea 10136, 10137; KEGG R00013; MetaNetX MNXR100303

10. 2 hydroxy 3 oxopropionate reductase  NAD, EC 1.1.1.60
   (R)-Glycerate + NAD+ <=> 2 Hydroxy 3 oxopropanoate + H+ + NADH  (cytosol)
   Rhea 18845, 18846; KEGG R01745; MetaNetX MNXR100682

11. Gluconokinase, EC 2.7.1.12
   ATP + D Gluconate <=> 6-Phospho-D-gluconate + ADP + H+  (cytosol)
   Rhea 19433, 19434; KEGG R01737; MetaNetX MNXR100390

12. Inositol catabolic reactions  lumped
   2-Inosose + ATP => ADP + Dihydroxyacetone phosphate + 2 H+ + Malonate semialdehyde  (cytosol)
   Genes: k79_8055_2
   MetaNetX MNXR100843

13. Alpha N arabinofuranosidase
   Alpha L Arabinan + 3 H2O => 3 L-Arabinose  (extracellular space)
   Genes: k79_2020_1
   MetaNetX MNXR100955

14. Maltodextrin glucosidase  dextrin
   Dextrin + 2 H2O => 2 D-Glucose  (cytosol)
   Genes: k79_851_1
   MetaNetX MNXR101624

15. Salicin 6 phosphate glucohydrolase, EC 3.2.1.86
   H2O + Salicin 6-phosphate => 2 Hydroxymethyl phenol + D-Glucose 6-phosphate  (cytosol)
   Genes: k79_48_6 or k79_7783_2 or (k79_48_6 and k79_7783_2)
   MetaNetX MNXR95104

16. Tartrate decarboxylase, EC 4.1.1.73
   H+ + L-tartrate => CO2 + (R)-Glycerate  (cytosol)
   Genes: k79_4399_9
   Rhea 13317, 13318; KEGG R01751; MetaNetX MNXR104719

Genes: k79_388_2, k79_4596_5, k79_4187_2, k79_7783_2, k79_5276_24, k79_2421_2, k79_8055_2, k79_2020_1, k79_851_1, k79_48_6, k79_4399_9